Coenzyme A Biosynthesis in Thermus thermophilus HB8
Subsystem of Thermus_thermophilus_HB8_SEED_model (yw595/SEED), a genome-scale metabolic model of Thermus thermophilus HB8. It holds 10 reactions and 8 genes.

- H2O + 3-Methyl-2-oxobutanoate + 5-10-Methylenetetrahydrofolate <=> Tetrahydrofolate + 2-Dehydropantoate in the cytosol. 5,10-Methylenetetrahydrofolate:3-methyl-2-oxobutanoate (EC 2.1.2.11), encoded by peg.436.
- NADP + Pantoate <=> NADPH + H+ + 2-Dehydropantoate in the cytosol. (R)-Pantoate:NADP+ 2-oxidoreductase (EC 1.1.1.169), encoded by peg.1440.
- L-Aspartate + H+ => CO2 + beta-Alanine in the cytosol. L-Aspartate 1-carboxy-lyase (EC 4.1.1.15), encoded by peg.494.
- ATP + beta-Alanine + Pantoate => PPi + AMP + PAN in the cytosol. (R)-Pantoate:beta-alanine ligase (AMP-forming) (EC 6.3.2.1), encoded by peg.1115.
- ATP + PAN <=> ADP + 4-phosphopantothenate in the cytosol. ATP:pantothenate 4'-phosphotransferase (EC 2.7.1.33), encoded by peg.1653.
- ATP + L-Cysteine + 4-phosphopantothenate => PPi + AMP + (R)-4'-Phosphopantothenoyl-L-cysteine in the cytosol. (R)-4'-Phosphopantothenate:L-cysteine ligase (EC 6.3.2.5), encoded by peg.1872.
- H+ + (R)-4'-Phosphopantothenoyl-L-cysteine => CO2 + Phosphopantetheine in the cytosol. N-[(R)-4'-Phosphopantothenoyl]-L-cysteine carboxy-lyase (EC 4.1.1.36), encoded by peg.1872.
- ATP + Phosphopantetheine <=> PPi + Dephospho-CoA in the cytosol. ATP:pantetheine-4'-phosphate adenylyltransferase (EC 2.7.7.3), encoded by peg.1013.
- ATP + Dephospho-CoA => ADP + CoA in the cytosol. ATP:dephospho-CoA 3'-phosphotransferase (EC 2.7.1.24), encoded by peg.1010.
- CTP + L-Cysteine + 4-phosphopantothenate => PPi + CMP + (R)-4'-Phosphopantothenoyl-L-cysteine in the cytosol. phosphopantothenate-cysteine ligase (EC 6.3.2.5), encoded by peg.1872.

Genes: peg.1115, peg.1653, peg.436, peg.1010, peg.1872, peg.1013, peg.1440, peg.494